One subsystem of A. balhimycina genome-scale model (Fxe/biomodels), a genome-scale metabolic model of an organism or community that the file does not name: 3 reactions and 2 genes.

reaction | equation | compartment | EC | gene rule | PMID
5-dehydro-4-deoxyglucarate dehydratase | CO2 + DIOXOPENTANOATE <-> 5D4DGLUCARATE | cytoplasm | 4.2.1.41 | Contig1415.orf2 | -
glucarate dehydratase | 5D4DGLUCARATE <-> GLUCARATE | cytoplasm | 4.2.1.40 | Contig1415.orf3 | -
glucarate dehydratase | 2D3DGLUCARATE <-> GLUCARATE | cytoplasm | 4.2.1.40 | Contig1415.orf3 | -

Genes: Contig1415.orf2, Contig1415.orf3

Subsystem: Ascorbate and aldarate metabolism